Propanoate metabolism in Zygosaccharomyces rouxii (strain ATCC 2623 / CBS 732 / NBRC 1130 / NCYC 568 / NRRL Y-229)
Subsystem of Path2Models BMID000000140682, a genome-scale metabolic model of Zygosaccharomyces rouxii (strain ATCC 2623 / CBS 732 / NBRC 1130 / NCYC 568 / NRRL Y-229). It holds 10 reactions and 9 genes.
The model assigns no subsystems; reactions are grouped by the KEGG pathway of their KEGG reaction, so a group may be only a fragment of its pathway. Arrows are two-way because the pipeline did not curate directions.

1. Acetyl-CoA:acetyl-CoA C-acetyltransferase (MNXR341_i), EC 2.3.1.16, 2.3.1.9
   CoA + acetoacetyl-CoA(4-) ⇌ 2 acetyl-CoA(4-)  (intracellular)
   Genes: ZYRO0A02728g

2. Acetyl-CoA:carbon-dioxide ligase (ADP-forming) (MNXR358_i), EC 6.4.1.2
   H(+) + malonyl-CoA(5-) + ADP + phosphate ⇌ acetyl-CoA(4-) + ATP + bicarbonate  (intracellular)
   Genes: ZYRO0D08910g

3. R03158 (MNXR160_i), EC 3.1.2.4
   H(+) + CoA + 3-hydroxypropanoate ⇌ 3-hydroxypropanoyl-CoA(4-) + H2O  (intracellular)
   Genes: ZYRO0F01254g

4. beta-alanine:2-oxoglutarate aminotransferase (MNXR32735_i), EC 2.6.1.19, 2.6.1.55
   3-oxopropanoate + L-glutamate ⇌ beta-alanine zwitterion + 2-oxoglutarate  (intracellular)
   Genes: ZYRO0A11990g

5. L-Alanine:3-oxopropanoate aminotransferase (MNXR738_i), EC 2.6.1.18
   3-oxopropanoate + L-alanine zwitterion ⇌ beta-alanine zwitterion + pyruvate  (intracellular)
   Genes: ZYRO0A11990g

6. 2-Hydroxybutane-1,2,3-tricarboxylate hydro-lyase (MNXR3440_i), EC 4.2.1.79
   (2R,3S)-2-methylcitrate ⇌ (Z)-but-2-ene-1,2,3-tricarboxylate + H2O  (intracellular)
   Genes: ZYRO0F04466g

7. Propionyladenylate:CoA propionyltransferase (MNXR5630_i), EC 6.2.1.1, 6.2.1.17
   H(+) + AMP + propionyl-CoA(4-) ⇌ CoA + propanoyl-AMP(1-)  (intracellular)
   Genes: ZYRO0C00682g or ZYRO0F14410g

8. ATP:propanoate adenylyltransferase (MNXR5887_i), EC 2.8.3.1, 6.2.1.1, 6.2.1.17
   H(+) + ATP + propionate ⇌ diphosphate(3-) + propanoyl-AMP(1-)  (intracellular)
   Genes: ZYRO0C00682g or ZYRO0F14410g

9. Succinate:CoA ligase (ADP-forming) (MNXR4958_i), EC 6.2.1.4, 6.2.1.5
   ADP + phosphate + succinyl-CoA(5-) ⇌ CoA + succinate(2-) + ATP  (intracellular)
   Genes: ZYRO0D11352g or ZYRO0F13596g

10. Succinate:CoA ligase (GDP-forming) (MNXR55927_i), EC 6.2.1.4
   H(+) + CoA + succinate(2-) + GTP ⇌ GDP(2-) + phosphate + succinyl-CoA(5-)  (intracellular)
   Genes: ZYRO0D11352g or ZYRO0F13596g